Degradation of aromatic compounds - Rubellicoccus peritrichatus
KEGG pathway puo01220
Organism: Rubellicoccus peritrichatus (Prokaryotes > Bacteria > Verrucomicrobiota > Rubellicoccus)
Projected from a reference pathway through KEGG orthologs, so not all of it need apply to this organism.
Class: Pathway map

[Reactions]
  3,4-Dihydroxybenzoate => 3-Carboxy-cis,cis-muconate. 3,4-Dihydroxybenzoate + Oxygen <=> 3-Carboxy-cis,cis-muconate (R01631, EC 1.13.11.3). Catalysed by protocatechuate 3,4-dioxygenase, beta subunit: RZN69_18935.
